blankName (saracardoso/Metabolic_Models): Glycerolipid metabolism
Organism: Homo sapiens
74 reactions and 66 genes.

1. MAR00453, EC 1.1.1.1, 1.1.1.2, 1.1.1.21, 1.1.1.72
   glyceraldehyde + H+ + NADPH <=> glycerol + NADP+  (cytosol)
   Genes: AKR1B1 or AKR1A1 or ADH6 or ADH1A or ADH7 or ADH1B or ADH5 or AKR1B10 or ADH4 or ADH1C
   Evidence: PMID 11716357, 6753936, 6815419, 8916913, 9693960

2. MAR00456, EC 1.2.1.3
   glyceraldehyde + H2O + NAD+ => glycerate + 2 H+ + NADH  (cytosol)
   Genes: ALDH3A2 or ALDH2 or ALDH1B1 or ALDH9A1 or ALDH7A1
   Evidence: PMID 12705826, 170276, 6189823, 6285247, 8155713

3. MAR00458, EC 1.1.1.1, 1.1.1.2, 1.1.1.21, 1.1.1.72
   glycerol + NADP+ => glyceraldehyde + H+ + NADPH  (mitochondria)
   Genes: AKR1B1 or AKR1A1 or ADH6 or ADH1A or ADH7 or ADH1B or ADH5 or AKR1B10 or ADH4 or ADH1C
   Evidence: PMID 11716357, 6753936, 6815419, 8916913, 9693960 Closed in the default model.

4. MAR00459, EC 1.2.1.3
   glyceraldehyde + H2O + NAD+ => glycerate + 2 H+ + NADH  (mitochondria)
   Genes: ALDH3A2 or ALDH2 or ALDH1B1 or ALDH9A1 or ALDH7A1
   Evidence: PMID 12705826, 170276, 6189823, 6285247, 8155713 Closed in the default model.

5. MAR00486, EC 2.3.1.15
   lauroyl-CoA + sn-glycerol-3-phosphate => 1-acylglycerol-3P-laur + CoA  (cytosol)
   Genes: GPAM or GPAT3 or GPAT4 or GPAT2
   Evidence: PMID 12573444, 17170135, 17389595 Closed in the default model.

6. MAR00487, EC 2.3.1.15
   sn-glycerol-3-phosphate + tridecanoyl-CoA => 1-acylglycerol-3P-tridec + CoA  (cytosol)
   Genes: GPAM or GPAT3 or GPAT4 or GPAT2
   Evidence: PMID 12573444, 17170135, 17389595 Closed in the default model.

7. MAR00488, EC 2.3.1.15
   myristoyl-CoA + sn-glycerol-3-phosphate => 1-acylglycerol-3P-myrist + CoA  (cytosol)
   Genes: GPAM or GPAT3 or GPAT4 or GPAT2
   Evidence: PMID 12573444, 17170135, 17389595 Closed in the default model.

8. MAR00489, EC 2.3.1.15
   (9E)-tetradecenoyl-CoA + sn-glycerol-3-phosphate => 1-acylglycerol-3P-9-tetrade + CoA  (cytosol)
   Genes: GPAM or GPAT3 or GPAT4 or GPAT2
   Evidence: PMID 12573444, 17170135, 17389595 Closed in the default model.

9. MAR00490, EC 2.3.1.15
   (7Z)-tetradecenoyl-CoA + sn-glycerol-3-phosphate => 1-acylglycerol-3P-7-tetrade + CoA  (cytosol)
   Genes: GPAM or GPAT3 or GPAT4 or GPAT2
   Evidence: PMID 12573444, 17170135, 17389595 Closed in the default model.

10. MAR00491, EC 2.3.1.15
   5-tetradecenoyl-CoA + sn-glycerol-3-phosphate => 1-acylglycerol-3P-5-tetrade + CoA  (cytosol)
   Genes: GPAM or GPAT3 or GPAT4 or GPAT2
   Evidence: PMID 12573444, 17170135, 17389595 Closed in the default model.

11. MAR00492, EC 2.3.1.15
   pentadecanoyl-CoA + sn-glycerol-3-phosphate => 1-acylglycerol-3P-pentade + CoA  (cytosol)
   Genes: GPAM or GPAT3 or GPAT4 or GPAT2
   Evidence: PMID 12573444, 17170135, 17389595 Closed in the default model.

12. MAR00493, EC 2.3.1.15
   palmitoyl-CoA + sn-glycerol-3-phosphate => 1-acylglycerol-3P-palm + CoA  (cytosol)
   Genes: GPAM or GPAT3 or GPAT4 or GPAT2
   Evidence: PMID 12573444, 17170135, 17389595 Closed in the default model.

13. MAR00494, EC 2.3.1.15
   palmitoleoyl-CoA + sn-glycerol-3-phosphate => 1-acylglycerol-3P-palmn + CoA  (cytosol)
   Genes: GPAM or GPAT3 or GPAT4 or GPAT2
   Evidence: PMID 12573444, 17170135, 17389595 Closed in the default model.

14. MAR00495, EC 2.3.1.15
   7-hexadecenoyl-CoA + sn-glycerol-3-phosphate => 1-acylglycerol-3P-7-hexade + CoA  (cytosol)
   Genes: GPAM or GPAT3 or GPAT4 or GPAT2
   Evidence: PMID 12573444, 17170135, 17389595 Closed in the default model.

15. MAR00496, EC 2.3.1.15
   heptadecanoyl-CoA + sn-glycerol-3-phosphate => 1-acylglycerol-3P-heptade + CoA  (cytosol)
   Genes: GPAM or GPAT3 or GPAT4 or GPAT2
   Evidence: PMID 12573444, 17170135, 17389595 Closed in the default model.

16. MAR00497, EC 2.3.1.15
   (10Z)-heptadecenoyl-CoA + sn-glycerol-3-phosphate => 1-acylglycerol-3P-10-heptade + CoA  (cytosol)
   Genes: GPAM or GPAT3 or GPAT4 or GPAT2
   Evidence: PMID 12573444, 17170135, 17389595 Closed in the default model.

17. MAR00498, EC 2.3.1.15
   9-heptadecenoyl-CoA + sn-glycerol-3-phosphate => 1-acylglycerol-3P-9-heptade + CoA  (cytosol)
   Genes: GPAM or GPAT3 or GPAT4 or GPAT2
   Evidence: PMID 12573444, 17170135, 17389595 Closed in the default model.

18. MAR00499, EC 2.3.1.15
   sn-glycerol-3-phosphate + stearoyl-CoA => 1-acylglycerol-3P-stea + CoA  (cytosol)
   Genes: GPAM or GPAT3 or GPAT4 or GPAT2
   Evidence: PMID 12573444, 17170135, 17389595 Closed in the default model.

19. MAR00500, EC 2.3.1.15
   (13Z)-octadecenoyl-CoA + sn-glycerol-3-phosphate => 1-acylglycerol-3P-13-octade + CoA  (cytosol)
   Genes: GPAM or GPAT3 or GPAT4 or GPAT2
   Evidence: PMID 12573444, 17170135, 17389595 Closed in the default model.

20. MAR00501, EC 2.3.1.15
   cis-vaccenoyl-CoA + sn-glycerol-3-phosphate => 1-acylglycerol-3P-cis-vac + CoA  (cytosol)
   Genes: GPAM or GPAT3 or GPAT4 or GPAT2
   Evidence: PMID 12573444, 17170135, 17389595 Closed in the default model.

21. MAR00502, EC 2.3.1.15
   oleoyl-CoA + sn-glycerol-3-phosphate => 1-acylglycerol-3P-ol + CoA  (cytosol)
   Genes: GPAM or GPAT3 or GPAT4 or GPAT2
   Evidence: PMID 12573444, 17170135, 17389595 Closed in the default model.

22. MAR00503, EC 2.3.1.15
   (9E)-octadecenoyl-CoA + sn-glycerol-3-phosphate => 1-acylglycerol-3P-9-octade + CoA  (cytosol)
   Genes: GPAM or GPAT3 or GPAT4 or GPAT2
   Evidence: PMID 12573444, 17170135, 17389595 Closed in the default model.

23. MAR00504, EC 2.3.1.15
   (7Z)-octadecenoyl-CoA + sn-glycerol-3-phosphate => 1-acylglycerol-3P-7-octade + CoA  (cytosol)
   Genes: GPAM or GPAT3 or GPAT4 or GPAT2
   Evidence: PMID 12573444, 17170135, 17389595 Closed in the default model.

24. MAR00505, EC 2.3.1.15
   (6Z,9Z)-octadecadienoyl-CoA + sn-glycerol-3-phosphate => 1-acylglycerol-3P-6,9-octa + CoA  (cytosol)
   Genes: GPAM or GPAT3 or GPAT4 or GPAT2
   Evidence: PMID 12573444, 17170135, 17389595 Closed in the default model.

25. MAR00506, EC 2.3.1.15
   nonadecanoyl-CoA + sn-glycerol-3-phosphate => 1-acylglycerol-3P-nanode + CoA  (cytosol)
   Genes: GPAM or GPAT3 or GPAT4 or GPAT2 Closed in the default model.

26. MAR00507, EC 2.3.1.15
   eicosanoyl-CoA + sn-glycerol-3-phosphate => 1-acylglycerol-3P-eico + CoA  (cytosol)
   Genes: GPAM or GPAT3 or GPAT4 or GPAT2
   Evidence: PMID 12573444, 17170135, 17389595 Closed in the default model.

27. MAR00508, EC 2.3.1.15
   (13Z)-eicosenoyl-CoA + sn-glycerol-3-phosphate => 1-acylglycerol-3P-13-eicose + CoA  (cytosol)
   Genes: GPAM or GPAT3 or GPAT4 or GPAT2
   Evidence: PMID 12573444, 17170135, 17389595 Closed in the default model.

28. MAR00509, EC 2.3.1.15
   (11Z)-eicosenoyl-CoA + sn-glycerol-3-phosphate => 1-acylglycerol-3P-11-eico + CoA  (cytosol)
   Genes: GPAM or GPAT3 or GPAT4 or GPAT2
   Evidence: PMID 12573444, 17170135, 17389595 Closed in the default model.

29. MAR00510, EC 2.3.1.15
   9-eicosenoyl-CoA + sn-glycerol-3-phosphate => 1-acylglycerol-3P-9-eicose + CoA  (cytosol)
   Genes: GPAM or GPAT3 or GPAT4 or GPAT2
   Evidence: PMID 12573444, 17170135, 17389595 Closed in the default model.

30. MAR00511, EC 2.3.1.15
   (8Z,11Z)-eicosadienoyl-CoA + sn-glycerol-3-phosphate => 1-acylglycerol-3P-8,11-eico + CoA  (cytosol)
   Genes: GPAM or GPAT3 or GPAT4 or GPAT2
   Evidence: PMID 12573444, 17170135, 17389595 Closed in the default model.

31. MAR00512, EC 2.3.1.15
   (5Z,8Z,11Z)-eicosatrienoyl-CoA + sn-glycerol-3-phosphate => 1-acylglycerol-3P-5,8,11-eico + CoA  (cytosol)
   Genes: GPAM or GPAT3 or GPAT4 or GPAT2
   Evidence: PMID 12573444, 17170135, 17389595 Closed in the default model.

32. MAR00513, EC 2.3.1.15
   heneicosanoyl-CoA + sn-glycerol-3-phosphate => 1-acylglycerol-3P-heneico + CoA  (cytosol)
   Genes: GPAM or GPAT3 or GPAT4 or GPAT2 Closed in the default model.

33. MAR00514, EC 2.3.1.15
   docosanoyl-CoA + sn-glycerol-3-phosphate => 1-acylglycerol-3P-docosa + CoA  (cytosol)
   Genes: GPAM or GPAT3 or GPAT4 or GPAT2
   Evidence: PMID 12573444, 17170135, 17389595 Closed in the default model.

34. MAR00515, EC 2.3.1.15
   (13Z)-docosenoyl-CoA + sn-glycerol-3-phosphate => 1-acylglycerol-3P-13-docose + CoA  (cytosol)
   Genes: GPAM or GPAT3 or GPAT4 or GPAT2
   Evidence: PMID 12573444, 17170135, 17389595 Closed in the default model.

35. MAR00516, EC 2.3.1.15
   (11Z)-docosenoyl-CoA + sn-glycerol-3-phosphate => 1-acylglycerol-3P-11-docose + CoA  (cytosol)
   Genes: GPAM or GPAT3 or GPAT4 or GPAT2
   Evidence: PMID 12573444, 17170135, 17389595 Closed in the default model.

36. MAR00517, EC 2.3.1.15
   sn-glycerol-3-phosphate + tricosanoyl-CoA => 1-acylglycerol-3P-trico + CoA  (cytosol)
   Genes: GPAM or GPAT3 or GPAT4 or GPAT2
   Evidence: PMID 12573444, 17170135, 17389595 Closed in the default model.

37. MAR00518, EC 2.3.1.15
   sn-glycerol-3-phosphate + tetracosanoyl-CoA => 1-acylglycerol-3P-tetraco + CoA  (cytosol)
   Genes: GPAM or GPAT3 or GPAT4 or GPAT2
   Evidence: PMID 12573444, 17170135, 17389595 Closed in the default model.

38. MAR00519, EC 2.3.1.15
   (15Z)-tetracosenoyl-CoA + sn-glycerol-3-phosphate => 1-acylglycerol-3P-15-tetra + CoA  (cytosol)
   Genes: GPAM or GPAT3 or GPAT4 or GPAT2
   Evidence: PMID 12573444, 17170135, 17389595 Closed in the default model.

39. MAR00520, EC 2.3.1.15
   hexacosanoyl-CoA + sn-glycerol-3-phosphate => 1-acylglycerol-3P-hexacosa + CoA  (cytosol)
   Genes: GPAM or GPAT3 or GPAT4 or GPAT2
   Evidence: PMID 12573444, 17170135, 17389595 Closed in the default model.

40. MAR00521, EC 2.3.1.15
   hexacosenoyl-CoA + sn-glycerol-3-phosphate => 1-acylglycerol-3P-hexecose + CoA  (cytosol)
   Genes: GPAM or GPAT3 or GPAT4 or GPAT2
   Evidence: PMID 12573444, 17170135, 17389595 Closed in the default model.

41. MAR00522, EC 2.3.1.15
   linolenoyl-CoA + sn-glycerol-3-phosphate => 1-acylglycerol-3P-linolen + CoA  (cytosol)
   Genes: GPAM or GPAT3 or GPAT4 or GPAT2
   Evidence: PMID 12573444, 17170135, 17389595 Closed in the default model.

42. MAR00523, EC 2.3.1.15
   (6Z,9Z,12Z,15Z)-octadecatetraenoyl-CoA + sn-glycerol-3-phosphate => 1-acylglycerol-3P-6,9,12,15-octa + CoA  (cytosol)
   Genes: GPAM or GPAT3 or GPAT4 or GPAT2
   Evidence: PMID 12573444, 17170135, 17389595 Closed in the default model.

43. MAR00524, EC 2.3.1.15
   (8Z,11Z,14Z,17Z)-eicosatetraenoyl-CoA + sn-glycerol-3-phosphate => 1-acylglycerol-3P-8,11,14,17-eico + CoA  (cytosol)
   Genes: GPAM or GPAT3 or GPAT4 or GPAT2
   Evidence: PMID 12573444, 17170135, 17389595 Closed in the default model.

44. MAR00525, EC 2.3.1.15
   (5Z,8Z,11Z,14Z,17Z)-eicosapentaenoyl-CoA + sn-glycerol-3-phosphate => 1-acylglycerol-3P-5,8,11,14,17-eico + CoA  (cytosol)
   Genes: GPAM or GPAT3 or GPAT4 or GPAT2
   Evidence: PMID 12573444, 17170135, 17389595 Closed in the default model.

45. MAR00526, EC 2.3.1.15
   (7Z,10Z,13Z,16Z,19Z)-docosapentaenoyl-CoA + sn-glycerol-3-phosphate => 1-acylglycerol-3P-7,10,13,16,19-docosa + CoA  (cytosol)
   Genes: GPAM or GPAT3 or GPAT4 or GPAT2
   Evidence: PMID 12573444, 17170135, 17389595 Closed in the default model.

46. MAR00527, EC 2.3.1.15
   (9Z,12Z,15Z,18Z,21Z)-tetracosapentaenoyl-CoA + sn-glycerol-3-phosphate => 1-acylglycerol-3P-9,12,15,18,21-tetra + CoA  (cytosol)
   Genes: GPAM or GPAT3 or GPAT4 or GPAT2
   Evidence: PMID 12573444, 17170135, 17389595 Closed in the default model.

47. MAR00528, EC 2.3.1.15
   (6Z,9Z,12Z,15Z,18Z,21Z)-tetracosahexaenoyl-CoA + sn-glycerol-3-phosphate => 1-acylglycerol-3P-6,9,12,15,18,21-tetra + CoA  (cytosol)
   Genes: GPAM or GPAT3 or GPAT4 or GPAT2
   Evidence: PMID 12573444, 17170135, 17389595 Closed in the default model.

48. MAR00529, EC 2.3.1.15
   (4Z,7Z,10Z,13Z,16Z,19Z)-docosahexaenoyl-CoA + sn-glycerol-3-phosphate => 1-acylglycerol-3P-4,7,10,13,16,19-doco + CoA  (cytosol)
   Genes: GPAM or GPAT3 or GPAT4 or GPAT2
   Evidence: PMID 12573444, 17170135, 17389595 Closed in the default model.

49. MAR00530, EC 2.3.1.15
   (11Z,14Z,17Z)-eicosatrienoyl-CoA + sn-glycerol-3-phosphate => 1-acylglycerol-3P-11,14,17-eico + CoA  (cytosol)
   Genes: GPAM or GPAT3 or GPAT4 or GPAT2
   Evidence: PMID 12573444, 17170135, 17389595 Closed in the default model.

50. MAR00531, EC 2.3.1.15
   13,16,19-docosatrienoyl-CoA + sn-glycerol-3-phosphate => 1-acylglycerol-3P-13,16,19-doco + CoA  (cytosol)
   Genes: GPAM or GPAT3 or GPAT4 or GPAT2
   Evidence: PMID 12573444, 17170135, 17389595 Closed in the default model.

51. MAR00532, EC 2.3.1.15
   10,13,16,19-docosatetraenoyl-CoA + sn-glycerol-3-phosphate => 1-acylglycerol-3P-10,13,16,19-doco + CoA  (cytosol)
   Genes: GPAM or GPAT3 or GPAT4 or GPAT2
   Evidence: PMID 12573444, 17170135, 17389595 Closed in the default model.

52. MAR00533, EC 2.3.1.15
   12,15,18,21-tetracosatetraenoyl-CoA + sn-glycerol-3-phosphate => 1-acylglycerol-3P-12,15,18,21-tetra + CoA  (cytosol)
   Genes: GPAM or GPAT3 or GPAT4 or GPAT2
   Evidence: PMID 12573444, 17170135, 17389595 Closed in the default model.

53. MAR00534, EC 2.3.1.15
   linoleoyl-CoA + sn-glycerol-3-phosphate => 1-acylglycerol-3P-lin + CoA  (cytosol)
   Genes: GPAM or GPAT3 or GPAT4 or GPAT2
   Evidence: PMID 12573444, 17170135, 17389595 Closed in the default model.

54. MAR00535, EC 2.3.1.15
   gamma-linolenoyl-CoA + sn-glycerol-3-phosphate => 1-acylglycerol-3P-gamma-lin + CoA  (cytosol)
   Genes: GPAM or GPAT3 or GPAT4 or GPAT2
   Evidence: PMID 12573444, 17170135, 17389595 Closed in the default model.

55. MAR00536, EC 2.3.1.15
   dihomo-gamma-linolenoyl-CoA + sn-glycerol-3-phosphate => 1-acylglycerol-3P-dihomo-gamma + CoA  (cytosol)
   Genes: GPAM or GPAT3 or GPAT4 or GPAT2
   Evidence: PMID 12573444, 17170135, 17389595 Closed in the default model.

56. MAR00537, EC 2.3.1.15
   arachidonyl-CoA + sn-glycerol-3-phosphate => 1-acylglycerol-3P-arach + CoA  (cytosol)
   Genes: GPAM or GPAT3 or GPAT4 or GPAT2
   Evidence: PMID 12573444, 17170135, 17389595 Closed in the default model.

57. MAR00538, EC 2.3.1.15
   (7Z,10Z,13Z,16Z)-docosatetraenoyl-CoA + sn-glycerol-3-phosphate => 1-acylglycerol-3P-7,10,13,16-docosa + CoA  (cytosol)
   Genes: GPAM or GPAT3 or GPAT4 or GPAT2
   Evidence: PMID 12573444, 17170135, 17389595 Closed in the default model.

58. MAR00539, EC 2.3.1.15
   (9Z,12Z,15Z,18Z)-tetracosatetraenoyl-CoA + sn-glycerol-3-phosphate => 1-acylglycerol-3P-9,12,15,18-tetraco + CoA  (cytosol)
   Genes: GPAM or GPAT3 or GPAT4 or GPAT2
   Evidence: PMID 12573444, 17170135, 17389595 Closed in the default model.

59. MAR00540, EC 2.3.1.15
   (6Z,9Z,12Z,15Z,18Z)-tetracosapentaenoyl-CoA + sn-glycerol-3-phosphate => 1-acylglycerol-3P-6,9,12,15,18-tetraco + CoA  (cytosol)
   Genes: GPAM or GPAT3 or GPAT4 or GPAT2
   Evidence: PMID 12573444, 17170135, 17389595 Closed in the default model.

60. MAR00541, EC 2.3.1.15
   (4Z,7Z,10Z,13Z,16Z)-docosapentaenoyl-CoA + sn-glycerol-3-phosphate => 1-acylglycerol-3P-4,7,10,13,16-docosa + CoA  (cytosol)
   Genes: GPAM or GPAT3 or GPAT4 or GPAT2
   Evidence: PMID 12573444, 17170135, 17389595 Closed in the default model.

61. MAR00542, EC 2.3.1.15
   (11Z,14Z)-eicosadienoyl-CoA + sn-glycerol-3-phosphate => 1-acylglycerol-3P-11,14-eicosa + CoA  (cytosol)
   Genes: GPAM or GPAT3 or GPAT4 or GPAT2
   Evidence: PMID 12573444, 17170135, 17389595 Closed in the default model.

62. MAR00543, EC 2.3.1.15
   (13Z,16Z)-docosadienoyl-CoA + sn-glycerol-3-phosphate => 1-acylglycerol-3P-13,16-docosa + CoA  (cytosol)
   Genes: GPAM or GPAT3 or GPAT4 or GPAT2
   Evidence: PMID 12573444, 17170135, 17389595 Closed in the default model.

63. MAR00544, EC 2.3.1.15
   10,13,16-docosatrienoyl-CoA + sn-glycerol-3-phosphate => 1-acylglycerol-3P-10,13,16-docosa + CoA  (cytosol)
   Genes: GPAM or GPAT3 or GPAT4 or GPAT2
   Evidence: PMID 12573444, 17170135, 17389595 Closed in the default model.

64. MAR00673, EC 2.7.1.94
   1-acylglycerol-LD-TG1 pool + ATP => ADP + H+ + 1-acylglycerol-3P pool  (cytosol)
   Genes: AGK Closed in the default model.

65. MAR00588, EC 2.3.1.51
   1-acylglycerol-3P pool + acyl-CoA pool => CoA + phosphatidate-LD-TAG pool  (cytosol)
   Genes: ABHD5 or AGPAT4 or MBOAT2 or AGPAT5 or AGPAT3 or AGPAT2 or MBOAT1 or LCLAT1 or AGPAT1
   Evidence: PMID 16620771

66. MAR00596, EC 3.1.3.4
   H2O + phosphatidate-LD-TAG pool => 1,2-diacylglycerol-LD-TAG pool + Pi  (cytosol)
   Genes: PLPP1 or LPIN2 or PLPPR2 or PLPPR4 or PLPPR3 or LPIN3 or LPIN1 or PLPP2 or PLPP5 or PLPP3 or PLPP4
   Evidence: PMID 15258914, 8403799

67. MAR00674, EC 2.7.1.94
   1-acylglycerol-LD-PC pool + ATP => ADP + H+ + 1-acylglycerol-3P pool  (cytosol)
   Genes: AGK Closed in the default model.

68. MAR00675, EC 2.7.1.94
   1-acylglycerol-LD-PE pool + ATP => ADP + H+ + 1-acylglycerol-3P pool  (cytosol)
   Genes: AGK Closed in the default model.

69. MAR00676, EC 2.7.1.94
   1-acylglycerol-LD-PS pool + ATP => ADP + H+ + 1-acylglycerol-3P pool  (cytosol)
   Genes: AGK Closed in the default model.

70. MAR00677, EC 2.7.1.94
   1-acylglycerol-LD-PI pool + ATP => ADP + H+ + 1-acylglycerol-3P pool  (cytosol)
   Genes: AGK

71. MAR00678, EC 2.7.1.94
   1-acylglycerol-LD-SM pool + ATP => ADP + H+ + 1-acylglycerol-3P pool  (cytosol)
   Genes: AGK Closed in the default model.

72. MAR04296, EC 4.2.3.2
   ethanolamine-phosphate + H2O => acetaldehyde + H+ + NH3 + Pi  (cytosol)
   Genes: ETNPPL
   Evidence: PMID 5498429 Closed in the default model.

73. MAR04390, EC 3.1.3.1
   DHAP + H2O => glycerone + Pi  (extracellular)
   Genes: ALPL or ALPP or ALPG or ALPI
   Evidence: PMID 1730777, 3042787 Closed in the default model.

74. MAR05254, EC 3.1.1.4
   H2O + PC-LD pool => 2-lysolecithin pool + H+ + fatty acid pool  (lysosome)
   Genes: PLA2G10 or PLA2G3 or PLA2G4C or PLA2G4A or PLA2G2D or PLA2G12A or PLA2G5 or PLA2G12B or PLA2G2F or PLA2G4D or PLB1 or PLA2G4F or JMJD7-PLA2G4B or PLA2G1B or PLAAT3 or PLA2G6 or PLA2G2C or PLA2G4E or PLA2G2A or PLA2G2E or PLA2G4B
   Evidence: PMID 11275266, 14744027, 7356635 Closed in the default model.

Genes: AKR1B1, AKR1A1, ADH6, ADH1A, ADH7, ADH1B, ADH5, AKR1B10, ADH4, ADH1C, ALDH3A2, ALDH2, ALDH1B1, ALDH9A1, ALDH7A1, GPAM, GPAT3, GPAT4, GPAT2, ABHD5, AGPAT4, MBOAT2, AGPAT5, AGPAT3, AGPAT2, MBOAT1, LCLAT1, AGPAT1, PLPP1, LPIN2, PLPPR2, PLPPR4, PLPPR3, LPIN3, LPIN1, PLPP2, PLPP5, PLPP3, PLPP4, AGK, ETNPPL, ALPL, ALPP, ALPG, ALPI, PLA2G10, PLA2G3, PLA2G4C, PLA2G4A, PLA2G2D, PLA2G12A, PLA2G5, PLA2G12B, PLA2G2F, PLA2G4D, PLB1, PLA2G4F, JMJD7-PLA2G4B, PLA2G1B, PLAAT3, PLA2G6, PLA2G2C, PLA2G4E, PLA2G2A, PLA2G2E, PLA2G4B